Murein Biosynthesis in Mameliella alba CGMCC 1 7290
Subsystem of EMBL GEMs Mameliella alba CGMCC 1 7290, a genome-scale metabolic model of Mameliella alba CGMCC 1 7290. It holds 11 reactions and 10 genes.
The model file names no subsystems; reactions are grouped by the subsystem or pathway that their identifiers have in BiGG, VMH, KEGG or MetaCyc, so a group may be only a fragment of its pathway.

1. Murein D,D-carboxypeptidase (murein5p3p) (periplasm) (MDDCP5pp), EC 3.4.16.4
   H2O + Two linked disacharide pentapeptide and tripeptide murein units (uncrosslinked, middle of chain) → D-Alanine + Two linked disacharide tetrapeptide and tripeptide murein units (uncrosslinked, middle of chain)  (periplasm)
   Genes: WP_052244281.1 or WP_074621073.1 or WP_083342325.1

2. Murein polymerizing transglycosylase (MPTG)
   2 Undecaprenyl-diphospho-N-acetylmuramoyl-(N-acetylglucosamine)-L-ala-D-glu-meso-2,6-diaminopimeloyl-D-ala-D-ala [cytosol] → 2 H+ [cytosol] + 2 Undecaprenyl diphosphate [cytosol] + Two linked disacharide pentapeptide murein units (uncrosslinked, middle of chain) [periplasm]
   Genes: WP_043137933.1 or WP_074620620.1 or WP_074622328.1 or WP_074622444.1 or (WP_074622444.1 and WP_074623087.1)

3. Murein crosslinking transpeptidase 1A:(A2pm->D-ala) (periplasm) (MCTP1App)
   Two linked disacharide pentapeptide murein units (uncrosslinked, middle of chain) → D-Alanine + Two disacharide linked murein units, pentapeptide crosslinked tetrapeptide (A2pm->D-ala) (middle of chain)  (periplasm)
   Genes: WP_043137933.1 or WP_074621192.1

4. Murein D,D-carboxypeptidase (murein5px4p) (periplasm) (MDDCP1pp), EC 3.4.16.4
   H2O + Two disacharide linked murein units, pentapeptide crosslinked tetrapeptide (A2pm->D-ala) (middle of chain) → D-Alanine + Two disacharide linked murein units, tetrapeptide corsslinked tetrapeptide (A2pm->D-ala) (middle of chain)  (periplasm)
   Genes: WP_052244281.1 or WP_074621073.1 or WP_083342325.1

5. Murein crosslinking transpeptidase 1B:(A2pm->A2pm) (periplasm) (MCTP1Bpp)
   Two linked disacharide pentapeptide murein units (uncrosslinked, middle of chain) → D-Alanyl-D-alanine + Two disacharide linked murein units, pentapeptide corsslinked tripeptide (A2pm->A2pm) (middle of chain)  (periplasm)
   Genes: WP_074621192.1

6. Murein L,D-carboxypeptidase (murein5px3p) (periplasm) (MLDCP3App), EC 3.4.17.13
   H2O + Two disacharide linked murein units, pentapeptide corsslinked tripeptide (A2pm->A2pm) (middle of chain) → D-Alanyl-D-alanine + Two disacharide linked murein units, tripeptide crosslinked tripeptide (A2pm->A2pm) (middle of chain)  (periplasm)

7. Murein D,D-carboxypeptidase (murein5p5p) (periplasm) (MDDCP3pp), EC 3.4.16.4
   H2O + Two linked disacharide pentapeptide murein units (uncrosslinked, middle of chain) → D-Alanine + Two linked disacharide pentapeptide and tetrapeptide murein units (uncrosslinked, middle of chain)  (periplasm)
   Genes: WP_052244281.1 or WP_074621073.1 or WP_083342325.1

8. Murein D,D-carboxypeptidase (murein5p4p) (periplasm) (MDDCP4pp), EC 3.4.16.4
   H2O + Two linked disacharide pentapeptide and tetrapeptide murein units (uncrosslinked, middle of chain) → D-Alanine + Two linked disacharide tetrapeptide murein units (uncrosslinked, middle of chain)  (periplasm)
   Genes: WP_052244281.1 or WP_074621073.1 or WP_083342325.1

9. Murein polymerizing transglycosylase 2 (three linked units) (MPTG2)
   Undecaprenyl-diphospho-N-acetylmuramoyl-(N-acetylglucosamine)-L-ala-D-glu-meso-2,6-diaminopimeloyl-D-ala-D-ala [cytosol] + Two linked disacharide pentapeptide murein units (uncrosslinked, middle of chain) [periplasm] → H+ [cytosol] + Undecaprenyl diphosphate [cytosol] + Three linked disacharide pentapeptide murein units (uncrosslinked, middle of chain) [periplasm]
   Genes: WP_074622294.1 or WP_074622444.1 or (WP_074622444.1 and WP_074623087.1)

10. Murein crosslinking transpeptidase 1A:(A2pm->D-ala) (periplasm) (MCTP2App)
   Three linked disacharide pentapeptide murein units (uncrosslinked, middle of chain) → 2 D-Alanine + Three disacharide linked murein units (pentapeptide crosslinked tetrapeptide (A2pm->D-ala) tetrapeptide corsslinked tetrapeptide (A2pm->D-ala)) (middle of chain)  (periplasm)
   Genes: WP_043137933.1 or WP_074621192.1

11. Murein D,D-carboxypeptidase (murein5px4px4p) (periplasm) (MDDCP2pp), EC 3.4.16.4
   H2O + Three disacharide linked murein units (pentapeptide crosslinked tetrapeptide (A2pm->D-ala) tetrapeptide corsslinked tetrapeptide (A2pm->D-ala)) (middle of chain) → D-Alanine + Three disacharide linked murein units (tetrapeptide crosslinked tetrapeptide (A2pm->D-ala) & tetrapeptide corsslinked tetrapeptide (A2pm->D-ala)) (middle of chain)  (periplasm)
   Genes: WP_052244281.1 or WP_074621073.1 or WP_083342325.1